bsubtilis (hollowjellyfish0405/GEM-Analysis-gapseq-AlphaGEM-Zebrafish): phosphate acquisition
Organism: an organism or community that the file does not name
5 reactions and 3 genes.

1. NADP+ 2'-phosphohydrolase (rxn00088_c0), EC 3.1.3.2
   H2O + NADP → Phosphate + NAD  (cytosol)
   Genes: sp_O34525_O34525

2. Riboflavin-5-phosphate phosphohydrolase (acid optimum) (rxn00391_c0), EC 3.1.3.2
   H2O + FMN → Phosphate + Riboflavin  (cytosol)
   Genes: sp_O34525_O34525

3. Glycerone phosphate phosphohydrolase (alkaline optimum) (rxn00743_c0), EC 3.1.3.1
   H2O + Glycerone-phosphate → Phosphate + Glycerone  (cytosol)
   Genes: sp_O34525_O34525 or sp_P19405_P19405 or sp_P19406_P19406

4. thiamin monophosphate phosphohydrolase (rxn01539_c0), EC 3.1.3.1
   H2O + Thiamine phosphate → Phosphate + Thiamin  (cytosol)
   Genes: sp_O34525_O34525 or sp_P19405_P19405 or sp_P19406_P19406

5. 4-Nitrophenyl phosphate phosphohydrolase (rxn02166_c0), EC 3.1.3.1
   H2O + 4-Nitrophenyl phosphate → Phosphate + PNP  (cytosol)
   Genes: sp_O34525_O34525 or sp_P19405_P19405 or sp_P19406_P19406